Lactobacillus plantarum strain MHO2.9 (Tjmoutinho/Lactobacillus): Carbon fixation in photosynthetic organisms
Organism: Lactiplantibacillus plantarum
4 reactions and 6 genes.
The model file names no subsystems; reactions are grouped by the subsystem or pathway that their identifiers have in BiGG, VMH, KEGG or MetaCyc, so a group may be only a fragment of its pathway.

- Sedoheptulose 1,7-bisphosphate <=> Glycerone-phosphate + D-Erythrose4-phosphate in the cytosol. Sedoheptulose 1,7-bisphosphate D-glyceraldehyde-3-phosphate-lyase (EC 4.1.2.-, 4.1.2.13), encoded by 1590_._338_._peg_._687.
- D-fructose-6-phosphate + Glyceraldehyde3-phosphate <=> D-Xylulose5-phosphate + D-Erythrose4-phosphate in the cytosol. D-Fructose 6-phosphate:D-glyceraldehyde-3-phosphate glycolaldehyde transferase (EC 2.2.1.1), encoded by 1590_._338_._peg_._258 or 1590_._338_._peg_._575.
- H2O + Sedoheptulose 1,7-bisphosphate => Phosphate + Sedoheptulose7-phosphate in the cytosol. Sedoheptulose 1,7-bisphosphate 1-phosphohydrolase (EC 3.1.3.11, 3.1.3.37), encoded by 1590_._338_._peg_._1206.
- Phosphate + D-fructose-6-phosphate => H2O + Acetylphosphate + D-Erythrose4-phosphate in the cytosol. D-fructose-6-phosphate D-erythrose-4-phosphate-lyase (adding phosphate; acetyl-phosphate-forming) (EC 4.1.2.22), encoded by 1590_._338_._peg_._1004 or 1590_._338_._peg_._246.